Pathway: Valine, leucine and isoleucine biosynthesis - Citrobacter sp. Y3
KEGG pathway ciy00290
Organism: Citrobacter sp. Y3 (Prokaryotes > Bacteria > Enterobacteria > Citrobacter)
Derived from the reference map by orthology, which does not show that the pathway is active here.
Only part of this genome's gene assignments is listed here.
Class: Metabolism > Amino acid metabolism

Valine/isoleucine biosynthesis, pyruvate => valine / 2-oxobutanoate => isoleucine (module M00019, complete in this genome):
1. Pyruvate => (S)-2-Acetolactate. (S)-2-Acetolactate + CO2 <=> 2 Pyruvate (R00226, EC 2.2.1.6). Catalysed by acetolactate synthase I/III small subunit: ilvN (HAP28_00145), ilvN (HAP28_05375); acetolactate synthase II small subunit: ilvM (HAP28_25025).
2. (S)-2-Acetolactate <=> 3-Hydroxy-3-methyl-2-oxobutanoic acid (R05071, EC 1.1.1.86). Catalysed by ketol-acid reductoisomerase: ilvC (HAP28_24970).
3. 3-Hydroxy-3-methyl-2-oxobutanoic acid <=> (R)-2,3-Dihydroxy-3-methylbutanoate. (R)-2,3-Dihydroxy-3-methylbutanoate + NADP+ <=> 3-Hydroxy-3-methyl-2-oxobutanoic acid + NADPH + H+ (R04440, EC 1.1.1.86). Catalysed by ketol-acid reductoisomerase: ilvC.
  Alternative to steps 2-3: (S)-2-Acetolactate => (R)-2,3-Dihydroxy-3-methylbutanoate. (R)-2,3-Dihydroxy-3-methylbutanoate + NADP+ <=> (S)-2-Acetolactate + NADPH + H+ (R04439, EC 1.1.1.86). Catalysed by ketol-acid reductoisomerase: ilvC.
4. (R)-2,3-Dihydroxy-3-methylbutanoate => 3-Methyl-2-oxobutanoic acid. (R)-2,3-Dihydroxy-3-methylbutanoate <=> 3-Methyl-2-oxobutanoic acid + H2O (R04441, EC 4.2.1.9). Catalysed by dihydroxy-acid dehydratase: HAP28_01805.
5. 3-Methyl-2-oxobutanoic acid => L-Valine. L-Valine + 2-Oxoglutarate <=> 3-Methyl-2-oxobutanoic acid + L-Glutamate (R01214, EC 2.6.1.42). Catalysed by branched-chain amino acid aminotransferase: ilvE (HAP28_25020).
6. New starting compound: 2-Oxobutanoate => (S)-2-Aceto-2-hydroxybutanoate. Pyruvate + 2-Oxobutanoate <=> (S)-2-Aceto-2-hydroxybutanoate + CO2 (R08648, EC 2.2.1.6). Catalysed by acetolactate synthase I/III small subunit: ilvN; acetolactate synthase II small subunit: ilvM.
7. (S)-2-Aceto-2-hydroxybutanoate <=> (R)-3-Hydroxy-3-methyl-2-oxopentanoate (R05069, EC 1.1.1.86). Catalysed by ketol-acid reductoisomerase: ilvC.
8. (R)-3-Hydroxy-3-methyl-2-oxopentanoate <=> (R)-2,3-Dihydroxy-3-methylpentanoate. (R)-2,3-Dihydroxy-3-methylpentanoate + NADP+ <=> (R)-3-Hydroxy-3-methyl-2-oxopentanoate + NADPH + H+ (R05068, EC 1.1.1.86). Catalysed by ketol-acid reductoisomerase: ilvC.
9. (R)-2,3-Dihydroxy-3-methylpentanoate => (S)-3-Methyl-2-oxopentanoic acid. (R)-2,3-Dihydroxy-3-methylpentanoate <=> (S)-3-Methyl-2-oxopentanoic acid + H2O (R05070, EC 4.2.1.9). Catalysed by dihydroxy-acid dehydratase: HAP28_01805.
10. (S)-3-Methyl-2-oxopentanoic acid => L-Isoleucine. L-Isoleucine + 2-Oxoglutarate <=> (S)-3-Methyl-2-oxopentanoic acid + L-Glutamate (R02199, EC 2.6.1.42). Catalysed by branched-chain amino acid aminotransferase: ilvE.

Leucine biosynthesis, 2-oxoisovalerate => 2-oxoisocaproate (module M00432, complete in this genome):
1. 3-Methyl-2-oxobutanoic acid + Acetyl-CoA => alpha-Isopropylmalate. alpha-Isopropylmalate + CoA <=> Acetyl-CoA + 3-Methyl-2-oxobutanoic acid + H2O (R01213, EC 2.3.3.13). Catalysed by 2-isopropylmalate synthase: leuA (HAP28_05355).
2. alpha-Isopropylmalate <=> (2R,3S)-3-Isopropylmalate. alpha-Isopropylmalate <=> 2-Isopropylmaleate + H2O (R03968, EC 4.2.1.33). Catalysed by 3-isopropylmalate/(R)-2-methylmalate dehydratase large subunit: leuC (HAP28_05345); 3-isopropylmalate/(R)-2-methylmalate dehydratase small subunit: leuD (HAP28_05340). Then: (2R,3S)-3-Isopropylmalate <=> 2-Isopropylmaleate + H2O (R04001, EC 4.2.1.33). Catalysed by 3-isopropylmalate/(R)-2-methylmalate dehydratase large subunit: leuC; 3-isopropylmalate/(R)-2-methylmalate dehydratase small subunit: leuD.
3. (2R,3S)-3-Isopropylmalate => 4-Methyl-2-oxopentanoate. (2R,3S)-3-Isopropylmalate + NAD+ <=> (2S)-2-Isopropyl-3-oxosuccinate + NADH + H+ (R04426, EC 1.1.1.85). Catalysed by 3-isopropylmalate dehydrogenase: leuB (HAP28_05350). Then: 4-Methyl-2-oxopentanoate + CO2 <=> (2S)-2-Isopropyl-3-oxosuccinate (R01652). Non-enzymatic.

Isoleucine biosynthesis, pyruvate => 2-oxobutanoate (module M00535, partly present):
1. Pyruvate => (R)-2-Methylmalate. Reaction R07399.
2. (R)-2-Methylmalate => 2-Methylmaleate. (R)-2-Methylmalate <=> 2-Methylmaleate + H2O (R03896, EC 4.2.1.35). Catalysed by 3-isopropylmalate/(R)-2-methylmalate dehydratase large subunit: leuC; 3-isopropylmalate/(R)-2-methylmalate dehydratase small subunit: leuD.
3. 2-Methylmaleate => D-erythro-3-Methylmalate. 2-Methylmaleate + H2O <=> D-erythro-3-Methylmalate (R03898, EC 4.2.1.35). Catalysed by 3-isopropylmalate/(R)-2-methylmalate dehydratase large subunit: leuC; 3-isopropylmalate/(R)-2-methylmalate dehydratase small subunit: leuD.
4. D-erythro-3-Methylmalate => 2-Oxobutanoate. 2-Oxobutanoate + CO2 + NADH + H+ <=> D-erythro-3-Methylmalate + NAD+ (R00994, EC 1.1.1.85). Catalysed by 3-isopropylmalate dehydrogenase: leuB.

Further reactions:
  3-Methyl-2-oxobutanoic acid <=> L-Valine. L-Valine + Pyruvate <=> 3-Methyl-2-oxobutanoic acid + L-Alanine (R01215, EC 2.6.1.66). Catalysed by valine--pyruvate aminotransferase: avtA (HAP28_00930); alanine-synthesizing transaminase: alaA (HAP28_17280).
  L-Leucine <=> 4-Methyl-2-oxopentanoate. L-Leucine + 2-Oxoglutarate <=> 4-Methyl-2-oxopentanoate + L-Glutamate (R01090, EC 2.6.1.42). Catalysed by branched-chain amino acid aminotransferase: ilvE.

Modules complete in this genome:
  Valine/isoleucine biosynthesis, pyruvate => valine / 2-oxobutanoate => isoleucine (M00019)
  Isoleucine biosynthesis, threonine => 2-oxobutanoate => isoleucine (M00570)
  Leucine biosynthesis, 2-oxoisovalerate => 2-oxoisocaproate (M00432)
